# Vancomycin resistance - Leclercia sp. Colony189
KEGG pathway ler01502
Organism: Leclercia sp. Colony189 (Prokaryotes > Bacteria > Enterobacteria > Leclercia)
Projected from a reference pathway through KEGG orthologs, so not all of it need apply to this organism.
Class: Human Diseases > Drug resistance: antimicrobial

Genes:
- mraY (GNG29_03935): phospho-N-acetylmuramoyl-pentapeptide-transferase [K01000; EC 2.7.8.13]
- alr (GNG29_01235): alanine racemase [K01775; EC 5.1.1.1]
- dadX (GNG29_13140): catabolic alanine racemase DadX [K01775; EC 5.1.1.1]
- GNG29_03960: D-alanine--D-alanine ligase [K01921; EC 6.3.2.4]
- ddlA (GNG29_04905): D-alanine--D-alanine ligase [K01921; EC 6.3.2.4]
- murF (GNG29_03930): UDP-N-acetylmuramoyl-tripeptide--D-alanyl-D-alanine ligase [K01929; EC 6.3.2.10]
- murG (GNG29_03950): undecaprenyldiphospho-muramoylpentapeptide beta-N-acetylglucosaminyltransferase [K02563; EC 2.4.1.227]
